One subsystem of filtered-Reactions.tbl (DriesClose/Validation-PaRMMoSaHN), a genome-scale metabolic model of an organism or community that the file does not name: 5 reactions and 2 genes.

1. alpha-D-Glucose 1-phosphate 1,6-phosphomutase, EC 5.4.2.2, 2.7.5.1
   Glucose-1-phosphate ⇌ D-glucose-6-phosphate  (cytosol)
   Genes: BPNJPA_02975
   KEGG R08639; MetaNetX MNXR102548

2. D-Ribose 1,5-phosphomutase, EC 5.4.2.7, 2.7.5.6
   Ribose 1-phosphate ⇌ ribose-5-phosphate  (cytosol)
   Genes: BPNJPA_00425 or BPNJPA_02975
   MetaNetX MNXR106810

3. alpha-D-Hexose 1-phosphate 1,6-phosphomutase, EC 5.4.2.2, 2.7.5.1
   alpha-D-Hexose 1-phosphate ⇌ alpha-D-Hexose 6-phosphate  (cytosol)
   Genes: BPNJPA_02975
   KEGG R03319; MetaNetX MNXR108091

4. alpha-D-glucose 1,6-phosphomutase, EC 5.4.2.2, 2.7.5.1
   Glucose-1-phosphate ⇌ beta-D-Glucose 6-phosphate  (cytosol)
   Genes: BPNJPA_02975

5. D-Ribose 1,5-phosphomutase, EC 5.4.2.7, 2.7.5.6
   Ribose 1-phosphate ⇌ alpha-D-Ribose 5-phosphate  (cytosol)
   Genes: BPNJPA_00425 or BPNJPA_02975

Genes: BPNJPA_02975, BPNJPA_00425

Subsystem: GDP-glucose biosynthesis